Cardiolipin Biosynthesis CL(22:5(4Z,7Z,10Z,13Z,16Z)/16:1(9Z)/22:5(4Z,7Z,10Z,13Z,16Z)/22:5(4Z,7Z,10Z,13Z,16Z)) (SMP0080048, PW081064)

Organism: Bos taurus
Category: Metabolic

Summary:
Cardiolipin (CL) is an important component of the inner mitochondrial membrane where it constitutes about 20% of the total lipid composition. It is essential for the optimal function of numerous enzymes that are involved in mitochondrial energy metabolism. (Wikipedia) Cardiolipin biosynthesis occurs mainly in the mitochondria, but there also exists an alternative synthesis route for CDP-diacylglycerol that takes place in the endoplasmic reticulum. This second route may supplement this pathway. All membrane-localized enzymes are coloured dark green in the image. First, dihydroxyacetone phosphate (or glycerone phosphate) from glycolysis is used by the cytosolic enzyme glycerol-3-phosphate dehydrogenase [NAD(+)] to synthesize sn-glycerol 3-phosphate. Second, the mitochondrial outer membrane enzyme glycerol-3-phosphate acyltransferase esterifies an acyl-group to the sn-1 position of sn-glycerol 3-phosphate to form 1-acyl-sn-glycerol 3-phosphate (lysophosphatidic acid or LPA). Third, the enzyme 1-acyl-sn-glycerol-3-phosphate acyltransferase converts LPA into phosphatidic acid (PA or 1,2-diacyl-sn-glycerol 3-phosphate) by esterifying an acyl-group to the sn-2 position of the glycerol backbone. PA is then transferred to the inner mitochondrial membrane to continue cardiolipin synthesis. Fourth, magnesium-dependent phosphatidate cytidylyltransferase catalyzes the conversion of PA into CDP-diacylglycerol. Fifth, CDP-diacylglycerol--glycerol-3-phosphate 3-phosphatidyltransferase synthesizes phosphatidylglycerophosphate (PGP). Sixth, phosphatidylglycerophosphatase and protein-tyrosine phosphatase dephosphorylates PGP to form phosphatidylglycerol (PG). Last, cardiolipin synthase catalyzes the synthesis of cardiolipin by transferring a phosphatidyl group from a second CDP-diacylglycerol to PG. It requires a divalent metal cation cofactor.

Proteins:
Glycerol-3-phosphate dehydrogenase [NAD(+)], cytoplasmic (GPD1, Q5EA88); Phosphatidate cytidylyltransferase 2 (CDS2, A0JNC1); Dihydroxyacetone phosphate acyltransferase (GNPAT, A4IF87); CDP-diacylglycerol--glycerol-3-phosphate 3-phosphatidyltransferase, mitochondrial (PGS1, Q2KJ28); CRLS1 protein (CRLS1, A5PJS7); Protein tyrosine phosphatase, mitochondrial 1 (PTPMT1, Q2NKZ7); 1-acyl-sn-glycerol-3-phosphate acyltransferase delta (AGPAT4, Q5E9R2)

Metabolites:
CDP-DG(22:5(4Z,7Z,10Z,13Z,16Z)/16:1(9Z)); CDP-DG(22:5(4Z,7Z,10Z,13Z,16Z)/22:5(4Z,7Z,10Z,13Z,16Z)); CL(22:5(4Z,7Z,10Z,13Z,16Z)/16:1(9Z)/22:5(4Z,7Z,10Z,13Z,16Z)/22:5(4Z,7Z,10Z,13Z,16Z)); Coenzyme A; Cytidine monophosphate; Cytidine triphosphate; Dihydroxyacetone phosphate; Glycerol 3-phosphate; Hydrogen Ion; LPA(22:5(4Z,7Z,10Z,13Z,16Z)/0:0); NAD; NADH; Osbondoyl-CoA; PA(22:5(4Z,7Z,10Z,13Z,16Z)/16:1(9Z)); PG(22:5(4Z,7Z,10Z,13Z,16Z)/16:1(9Z)); PGP(22:5(4Z,7Z,10Z,13Z,16Z)/16:1(9Z)); Palmitoleyl-CoA; Phosphate; Pyrophosphate; Water

Reactions:
1. NADH + Dihydroxyacetone phosphate + Hydrogen Ion => NAD + Glycerol 3-phosphate; catalyst: Glycerol-3-phosphate dehydrogenase [NAD(+)], cytoplasmic (GPD1)
2. Osbondoyl-CoA + Glycerol 3-phosphate => Coenzyme A + LPA(22:5(4Z,7Z,10Z,13Z,16Z)/0:0); catalyst: Dihydroxyacetone phosphate acyltransferase (GNPAT)
3. LPA(22:5(4Z,7Z,10Z,13Z,16Z)/0:0) + Palmitoleyl-CoA => Coenzyme A + PA(22:5(4Z,7Z,10Z,13Z,16Z)/16:1(9Z)); catalyst: 1-acyl-sn-glycerol-3-phosphate acyltransferase delta (AGPAT4)
4. Transport: PA(22:5(4Z,7Z,10Z,13Z,16Z)/16:1(9Z)) [Mitochondrial Outer Membrane] => PA(22:5(4Z,7Z,10Z,13Z,16Z)/16:1(9Z)) [Mitochondrial Inner Membrane]
5. Cytidine triphosphate + PA(22:5(4Z,7Z,10Z,13Z,16Z)/16:1(9Z)) => CDP-DG(22:5(4Z,7Z,10Z,13Z,16Z)/16:1(9Z)) + Pyrophosphate; catalyst: Phosphatidate cytidylyltransferase 2 (CDS2); EC 2.7.7.41
6. CDP-DG(22:5(4Z,7Z,10Z,13Z,16Z)/16:1(9Z)) + Glycerol 3-phosphate => Cytidine monophosphate + PGP(22:5(4Z,7Z,10Z,13Z,16Z)/16:1(9Z)); catalyst: CDP-diacylglycerol--glycerol-3-phosphate 3-phosphatidyltransferase, mitochondrial (PGS1); EC 2.7.8.5
7. Water + PGP(22:5(4Z,7Z,10Z,13Z,16Z)/16:1(9Z)) => PG(22:5(4Z,7Z,10Z,13Z,16Z)/16:1(9Z)) + Phosphate; catalyst: Protein tyrosine phosphatase, mitochondrial 1 (PTPMT1)
8. CDP-DG(22:5(4Z,7Z,10Z,13Z,16Z)/22:5(4Z,7Z,10Z,13Z,16Z)) + PG(22:5(4Z,7Z,10Z,13Z,16Z)/16:1(9Z)) => Cytidine monophosphate + CL(22:5(4Z,7Z,10Z,13Z,16Z)/16:1(9Z)/22:5(4Z,7Z,10Z,13Z,16Z)/22:5(4Z,7Z,10Z,13Z,16Z)); catalyst: CRLS1 protein (CRLS1)

Linked pathways:
Glycolysis via Dihydroxyacetone phosphate